Cardiolipin Biosynthesis CL(22:5(4Z,7Z,10Z,13Z,16Z)/22:5(7Z,10Z,13Z,16Z,19Z)/16:0/18:1(9Z)) (SMP0255185)

Organism: Homo sapiens
Category: Metabolite Pathway / Metabolic

Summary
Cardiolipin (CL) is an important component of the inner mitochondrial membrane where it constitutes about 20% of the total lipid composition. It is essential for the optimal function of numerous enzymes that are involved in mitochondrial energy metabolism (Wikipedia). Cardiolipin biosynthesis occurs mainly in the mitochondria, but there also exists an alternative synthesis route for CDP-diacylglycerol that takes place in the endoplasmic reticulum. This second route may supplement this pathway. All membrane-localized enzymes are coloured dark green in the image. First, dihydroxyacetone phosphate (or glycerone phosphate) from glycolysis is used by the cytosolic enzyme glycerol-3-phosphate dehydrogenase [NAD(+)] to synthesize sn-glycerol 3-phosphate. Second, the mitochondrial outer membrane enzyme glycerol-3-phosphate acyltransferase esterifies an acyl-group to the sn-1 position of sn-glycerol 3-phosphate to form 1-acyl-sn-glycerol 3-phosphate (lysophosphatidic acid or LPA). Third, the enzyme 1-acyl-sn-glycerol-3-phosphate acyltransferase converts LPA into phosphatidic acid (PA or 1,2-diacyl-sn-glycerol 3-phosphate) by esterifying an acyl-group to the sn-2 position of the glycerol backbone. PA is then transferred to the inner mitochondrial membrane to continue cardiolipin synthesis. Fourth, magnesium-dependent phosphatidate cytidylyltransferase catalyzes the conversion of PA into CDP-diacylglycerol. Fifth, CDP-diacylglycerol--glycerol-3-phosphate 3-phosphatidyltransferase synthesizes phosphatidylglycerophosphate (PGP). Sixth, phosphatidylglycerophosphatase and protein-tyrosine phosphatase dephosphorylates PGP to form phosphatidylglycerol (PG). Last, cardiolipin synthase catalyzes the synthesis of cardiolipin by transferring a phosphatidyl group from a second CDP-diacylglycerol to PG. It requires a divalent metal cation cofactor.

References
PMID 16678169, PMID 21173190, PMID 22409430, PMID 18238778, PMID 16460752, PMID 24549054, PMID 7772607, PMID 14702039, PMID 17974005